Phenylalanine, tyrosine and tryptophan biosynthesis in Gloeobacter violaceus (strain PCC 7421)
Subsystem of Path2Models BMID000000141633, a genome-scale metabolic model of Gloeobacter violaceus (strain PCC 7421). It holds 30 reactions and 44 genes.
The model assigns no subsystems; reactions are grouped by the KEGG pathway of their KEGG reaction, so a group may be only a fragment of its pathway. Arrows are two-way because the pipeline did not curate directions.

1. L-serine hydro-lyase [adding 1-C-(indol-3-yl)glycerol 3-phosphate; L-tryptophan and glyceraldehyde-3-phosphate-forming], EC 4.2.1.20
   H2O + D-glyceraldehyde 3-phosphate + L-tryptophan zwitterion ⇌ L-serine + (1S,2R)-1-C-(indol-3-yl)glycerol 3-phosphate(2-)  (intracellular)
   Genes: gvip361 or gvip381 or MetaCyc_GH9A_2793_MONOMER

2. (1S,2R)-1-C-(indol-3-yl)glycerol 3-phosphate D-glyceraldehyde-3-phosphate-lyase, EC 4.1.2.8, 4.2.1.20
   indole + D-glyceraldehyde 3-phosphate ⇌ (1S,2R)-1-C-(indol-3-yl)glycerol 3-phosphate(2-)  (intracellular)
   Genes: gvip361 or MetaCyc_GH9A_2644_MONOMER or MetaCyc_GH9A_2793_MONOMER

3. 1-(2-Carboxyphenylamino)-1-deoxy-D-ribulose-5-phosphate carboxy-lyase(cyclizing), EC 4.1.1.48
   H(+) + 1-(2-carboxylatophenylamino)-1-deoxy-D-ribulose 5-phosphate(3-) ⇌ CO(2) + H2O + (1S,2R)-1-C-(indol-3-yl)glycerol 3-phosphate(2-)  (intracellular)
   Genes: gvip350 or MetaCyc_GH9A_2588_MONOMER

4. prephenate hydro-lyase (decarboxylating; phenylpyruvate-forming), EC 1.3.1.12, 4.2.1.51, 4.2.1.91
   H(+) + prephenate ⇌ CO(2) + H2O + keto-phenylpyruvate  (intracellular)
   Genes: gll0524 or MetaCyc_GH9A_527_MONOMER

5. L-arogenate hydro-lyase (decarboxylating; L-phenylalanine-forming), EC 4.2.1.51, 4.2.1.91
   H(+) + L-arogenate(1-) ⇌ CO(2) + H2O + L-phenylalanine  (intracellular)
   Genes: gll0524

6. L-arogenate:NADP+ oxidoreductase, EC 1.3.1.43, 1.3.1.78, 1.3.1.79
   CO(2) + NADPH + L-tyrosine zwitterion ⇌ NADP(+) + L-arogenate(1-)  (intracellular)
   Genes: gvip038 or MetaCyc_GH9A_409_MONOMER

7. L-arogenate:NAD+ oxidoreductase, EC 1.3.1.43, 1.3.1.79
   NADH(2-) + CO(2) + L-tyrosine zwitterion ⇌ L-arogenate(1-) + NAD(+)  (intracellular)
   Genes: gvip038 or MetaCyc_GH9A_409_MONOMER

8. L-arogenate:2-oxoglutarate aminotransferase, EC 2.6.1.79
   2-oxoglutarate + L-arogenate(1-) ⇌ prephenate + L-glutamate  (intracellular)

9. L-tyrosine:2-oxoglutarate aminotransferase, EC 2.6.1.1, 2.6.1.5, 2.6.1.57, 2.6.1.9
   2-oxoglutarate + L-tyrosine zwitterion ⇌ 3-(4-hydroxyphenyl)pyruvate + L-glutamate  (intracellular)
   Genes: glr2600 or gvip193 or gvip341

10. L-Tyrosine:oxygen oxidoreductase (deaminating), EC 1.4.3.2
   H(+) + H2O + dioxygen + L-tyrosine zwitterion ⇌ H(+) + NH4(+) + 3-(4-hydroxyphenyl)pyruvate + hydrogen peroxide  (intracellular)
   Genes: glr2600 or gvip193 or gvip341

11. L-tyrosine:pyruvate aminotransferase, EC 2.6.1.58
   pyruvate + L-tyrosine zwitterion ⇌ 3-(4-hydroxyphenyl)pyruvate + L-alanine zwitterion  (intracellular)
   Genes: glr2600 or gvip193 or gvip341

12. L-phenylalanine:pyruvate aminotransferase, EC 2.6.1.58
   pyruvate + L-phenylalanine ⇌ keto-phenylpyruvate + L-alanine zwitterion  (intracellular)
   Genes: glr2600 or gvip193 or gvip341

13. L-Phenylalanine:2-oxoglutarate aminotransferase, EC 2.6.1.1, 2.6.1.24, 2.6.1.42, 2.6.1.5, 2.6.1.57, 2.6.1.58, 2.6.1.60, 2.6.1.7, 2.6.1.9
   2-oxoglutarate + L-phenylalanine ⇌ keto-phenylpyruvate + L-glutamate  (intracellular)
   Genes: gvip193 or gvip341 or glr2600 or MetaCyc_GH9A_2632_MONOMER or MetaCyc_GH9A_3514_MONOMER or MetaCyc_GH9A_4159_MONOMER

14. Chorismate pyruvate-lyase (amino-accepting), EC 4.1.3.27
   H(+) + anthranilate + pyruvate + L-glutamate ⇌ chorismate(2-) + L-glutamine zwitterion  (intracellular)
   Genes: gvip118 or gvip236 or MetaCyc_GH9A_1739_MONOMER

15. 5-O-(1-Carboxyvinyl)-3-phosphoshikimate phosphate-lyase (chorismate-forming), EC 4.2.3.5
   chorismate(2-) + phosphate ⇌ 5-O-(1-carboxylatovinyl)-3-phosphonatoshikimate  (intracellular)
   Genes: gvip463 or MetaCyc_GH9A_3439_MONOMER

16. Phosphoenolpyruvate:3-phosphoshikimate 5-O-(1-carboxyvinyl)-transferase, EC 2.5.1.19
   3-phosphoshikimate + phosphoenolpyruvate ⇌ 5-O-(1-carboxylatovinyl)-3-phosphonatoshikimate + phosphate  (intracellular)
   Genes: gvip141 or MetaCyc_GH9A_1047_MONOMER

17. chorismate pyruvate-lyase (amino-accepting; anthranilate-forming), EC 4.1.3.27
   H(+) + anthranilate + H2O + pyruvate ⇌ NH4(+) + chorismate(2-)  (intracellular)
   Genes: gvip118 or gvip236

18. Chorismate pyruvatemutase, EC 5.4.99.5
   chorismate(2-) ⇌ prephenate  (intracellular)
   Genes: glr2705 or MetaCyc_GH9A_2739_MONOMER

19. L-phenylalanine:NAD+ oxidoreductase (deaminating), EC 1.4.1.20, 1.4.1.9
   H2O + NAD(+) + L-phenylalanine ⇌ H(+) + NADH(2-) + NH4(+) + keto-phenylpyruvate  (intracellular)
   Genes: glr2600 or gvip193 or gvip341

20. shikimate:NAD+ 3-oxidoreductase, EC 1.1.1.-, 1.1.1.25, 1.1.1.282
   H(+) + NADH(2-) + 3-Dehydroshikimate ⇌ shikimate + NAD(+)  (intracellular)
   Genes: gvip451

21. ATP:shikimate 3-phosphotransferase, EC 2.7.1.71
   H(+) + 3-phosphoshikimate + ADP ⇌ ATP + shikimate  (intracellular)
   Genes: gvip378 or MetaCyc_GH9A_2744_MONOMER

22. Shikimate:NADP+ 3-oxidoreductase, EC 1.1.1.25, 1.1.1.282
   H(+) + NADPH + 3-Dehydroshikimate ⇌ NADP(+) + shikimate  (intracellular)
   Genes: gvip451 or MetaCyc_GH9A_3320_MONOMER

23. Shikimate:pyrroloquinoline-quinone 3-oxidoreductase, EC 1.1.5.8, 1.1.99.25
   3-Dehydroshikimate + pyrroloquinoline quinol(3-) ⇌ pyrroloquinoline quinone + shikimate  (intracellular)
   Genes: gvip451

24. L-Phenylalanine:oxygen oxidoreductase (deaminating), EC 1.4.3.2
   H2O + dioxygen + L-phenylalanine ⇌ NH4(+) + keto-phenylpyruvate + hydrogen peroxide  (intracellular)
   Genes: glr2600 or gvip193 or gvip341

25. L-serine hydro-lyase (adding indole; L-tryptophan-forming), EC 4.2.1.122, 4.2.1.20
   H2O + L-tryptophan zwitterion ⇌ indole + L-serine  (intracellular)
   Genes: gvip381 or gvip361 or MetaCyc_GH9A_2793_MONOMER

26. Phosphoenolpyruvate:D-erythrose-4-phosphate C-(1-carboxyvinyl)transferase (phosphate hydrolysing, 2-carboxy-2-oxoethyl-forming), EC 2.5.1.54, 4.1.2.15
   H2O + D-erythrose 4-phosphate(2-) + phosphoenolpyruvate ⇌ 7-phospho-2-dehydro-3-deoxy-D-arabino-heptonate + phosphate  (intracellular)
   Genes: glr0193 or glr0734 or gvip240 or MetaCyc_GH9A_195_MONOMER or MetaCyc_GH9A_741_MONOMER or MetaCyc_GH9A_1763_MONOMER

27. 2-Dehydro-3-deoxy-D-arabino-heptonate 7-phosphate phosphate-lyase (cyclyzing), EC 4.2.3.4, 4.6.1.3
   (-)-3-dehydroquinate + phosphate ⇌ 7-phospho-2-dehydro-3-deoxy-D-arabino-heptonate  (intracellular)
   Genes: gvip345 or MetaCyc_GH9A_2544_MONOMER

28. N-(5-Phospho-D-ribosyl)anthranilate:pyrophosphate phosphoribosyl-transferase, EC 2.4.2.18
   anthranilate + 5-phosphoribosyl diphosphate ⇌ diphosphate(3-) + N-(5-phosphonato-beta-D-ribosyl)anthranilate  (intracellular)
   Genes: gvip385 or MetaCyc_GH9A_892_MONOMER or MetaCyc_GH9A_2830_MONOMER

29. N-(5-Phospho-beta-D-ribosyl)anthranilate ketol-isomerase, EC 5.3.1.24
   N-(5-phosphonato-beta-D-ribosyl)anthranilate ⇌ 1-(2-carboxylatophenylamino)-1-deoxy-D-ribulose 5-phosphate(3-)  (intracellular)
   Genes: gvip085 or MetaCyc_GH9A_762_MONOMER

30. 3-Dehydroquinate hydro-lyase, EC 4.2.1.10
   H2O + 3-Dehydroshikimate ⇌ (-)-3-dehydroquinate  (intracellular)
   Genes: gvip339 or MetaCyc_GH9A_2471_MONOMER